One subsystem of AGORA2 Escherichia coli KTE232, a genome-scale metabolic model of Escherichia coli KTE232, version 2.01: 3 reactions and 2 genes.

reaction | equation | compartment | EC | gene rule | PMID
6, 7-Dihydropteridine Reductase | 6,7-dihydrobiopterin + H+ + NADH → NAD+ + 5,6,7,8-tetrahydrobiopterin | cytosol | 1.5.1.34 | WGQ_RS18750 | -
GTP Cyclohydrolase I | GTP + H2O → 7,8-dihydroneopterin 3-triphosphate(4-) + Formate + H+ | cytosol | 3.5.4.16 | 1169365.3.2335_1.peg | -
NADPH:6, 7-Dihydropteridine Oxidoreductase Ec:1.5.1.34 | 6,7-dihydrobiopterin + H+ + NADPH → NADP+ + 5,6,7,8-tetrahydrobiopterin | cytosol | - | WGQ_RS18750 | -

Subsystem: Tetrahydrobiopterin metabolism